Metabolic pathways - Durio zibethinus (durian) (part 2 of 14)
KEGG pathway dzi01100
Organism: Durio zibethinus (durian) (Eukaryotes > Plants > Eudicots > Mallow family)
Genes are placed on KEGG's reference pathway by orthology. The organism may not use every step.

[N-glycan precursor biosynthesis (module M00055, complete in this genome)]
Step 3: N,N'-Chitobiosyldiphosphodolichol <=> (GlcNAc)2 (Man)1 (PP-Dol)1. GDP-D-mannose + N,N'-Chitobiosyldiphosphodolichol <=> GDP + G00003 (R05972, EC 2.4.1.142). Catalysed by beta-1,4-mannosyltransferase: 111299750.
Step 4: (GlcNAc)2 (Man)1 (PP-Dol)1 <=> (GlcNAc)2 (Man)2 (PP-Dol)1. GDP-D-mannose + G00003 <=> GDP + G00004 (R05973, EC 2.4.1.132). Catalysed by alpha-1,3/alpha-1,6-mannosyltransferase: 111275922, 111275924.
Step 5: (GlcNAc)2 (Man)2 (PP-Dol)1 <=> (GlcNAc)2 (Man)3 (PP-Dol)1. GDP-D-mannose + G00004 <=> GDP + G00005 (R06238, EC 2.4.1.257). Catalysed by alpha-1,3/alpha-1,6-mannosyltransferase: 111275922, 111275924.
Step 6: (GlcNAc)2 (Man)3 (PP-Dol)1 <=> (GlcNAc)2 (Man)4 (PP-Dol)1. G00005 + GDP-D-mannose <=> G10526 + GDP (R06127, EC 2.4.1.131). Catalysed by alpha-1,2-mannosyltransferase: 111297064.
Step 7: (GlcNAc)2 (Man)4 (PP-Dol)1 <=> (GlcNAc)2 (Man)5 (PP-Dol)1. G10526 + GDP-D-mannose <=> G00006 + GDP (R06128, EC 2.4.1.131). Catalysed by alpha-1,2-mannosyltransferase: 111297064.
Step 8: (GlcNAc)2 (Man)5 (PP-Dol)1 <=> (GlcNAc)2 (Man)6 (PP-Dol)1. Dolichyl phosphate D-mannose + G00006 <=> Dolichyl phosphate + G10595 (R06258, EC 2.4.1.258). Catalysed by alpha-1,3-mannosyltransferase: ALG3 (111314136).
Step 9: (GlcNAc)2 (Man)6 (PP-Dol)1 <=> (GlcNAc)2 (Man)7 (PP-Dol)1. Dolichyl phosphate D-mannose + G10595 <=> Dolichyl phosphate + G10596 (R06259, EC 2.4.1.259). Catalysed by alpha-1,2-mannosyltransferase: 111275903, 111276254, 111298853.
Step 10: (GlcNAc)2 (Man)7 (PP-Dol)1 <=> (GlcNAc)2 (Man)8 (PP-Dol)1. Dolichyl phosphate D-mannose + G10596 <=> Dolichyl phosphate + G10597 (R06260, EC 2.4.1.260). Catalysed by alpha-1,6-mannosyltransferase: ALG12 (111313726).
Step 11: (GlcNAc)2 (Man)8 (PP-Dol)1 <=> (GlcNAc)2 (Man)9 (PP-Dol)1. Dolichyl phosphate D-mannose + G10597 <=> Dolichyl phosphate + G00007 (R06261, EC 2.4.1.261). Catalysed by alpha-1,2-mannosyltransferase: 111275903, 111276254, 111298853.
Step 12: From the substrate of step 1: Dolichyl phosphate <=> Dolichyl beta-D-glucosyl phosphate. UDP-glucose + Dolichyl phosphate <=> UDP + Dolichyl beta-D-glucosyl phosphate (R01005, EC 2.4.1.117). Catalysed by dolichyl-phosphate beta-glucosyltransferase: 111296373, 111310209.
Step 13: Dolichyl beta-D-glucosyl phosphate + (GlcNAc)2 (Man)9 (PP-Dol)1 <=> (Glc)1 (GlcNAc)2 (Man)9 (PP-Dol)1. Dolichyl D-glucosyl phosphate + G00007 <=> Dolichyl phosphate + G10598 (R06262, EC 2.4.1.267). Catalysed by alpha-1,3-glucosyltransferase: 111307727.
Step 14: (Glc)1 (GlcNAc)2 (Man)9 (PP-Dol)1 <=> (Glc)2 (GlcNAc)2 (Man)9 (PP-Dol)1. Dolichyl D-glucosyl phosphate + G10598 <=> Dolichyl phosphate + G10599 (R06263, EC 2.4.1.265). Catalysed by alpha-1,3-glucosyltransferase: 111285204.
Step 15: (Glc)2 (GlcNAc)2 (Man)9 (PP-Dol)1 <=> (Glc)3 (GlcNAc)2 (Man)9 (PP-Dol)1. Dolichyl D-glucosyl phosphate + G10599 <=> Dolichyl phosphate + G00008 (R06264, EC 2.4.1.256). Catalysed by alpha-1,2-glucosyltransferase: ALG10 (111295358).

[Reductive pentose phosphate cycle (Calvin cycle) (module M00165, complete in this genome)]
Step 1: CO2 + D-Ribulose 1,5-bisphosphate <=> 3-Phospho-D-glycerate. D-Ribulose 1,5-bisphosphate + CO2 + H2O <=> 2 3-Phospho-D-glycerate (R00024, EC 4.1.1.39). Catalysed by ribulose-bisphosphate carboxylase large chain: rbcL (36165473); ribulose-bisphosphate carboxylase small chain: 111285198, 111313636.
Step 2: 3-Phospho-D-glycerate <=> 3-Phospho-D-glyceroyl phosphate. ATP + 3-Phospho-D-glycerate <=> ADP + 3-Phospho-D-glyceroyl phosphate (R01512, EC 2.7.2.3). Catalysed by phosphoglycerate kinase: 111276072, 111276073, 111298931, 111298932, 111300181, 111302866, 111311824.
Step 3: 3-Phospho-D-glyceroyl phosphate <=> D-Glyceraldehyde 3-phosphate. D-Glyceraldehyde 3-phosphate + Orthophosphate + NAD+ <=> 3-Phospho-D-glyceroyl phosphate + NADH + H+ (R01061, EC 1.2.1.12). Catalysed by glyceraldehyde 3-phosphate dehydrogenase (phosphorylating): 111287013, 111287673, 111291033, 111291720, 111298942, 111299537, 111316372, 111317966. Alternatively: D-Glyceraldehyde 3-phosphate + Orthophosphate + NADP+ <=> 3-Phospho-D-glyceroyl phosphate + NADPH + H+ (R01063, EC 1.2.1.13). Catalysed by glyceraldehyde-3-phosphate dehydrogenase (NADP+) (phosphorylating): 111280876, 111292190, 111300461, GAPB (111311440).
Step 4: D-Glyceraldehyde 3-phosphate <=> Glycerone phosphate (R01015, EC 5.3.1.1). Catalysed by triosephosphate isomerase (TIM): 111296416, 111297660, 111302154, 111304330, 111308772, TPI (111310206).
Step 5: D-Glyceraldehyde 3-phosphate + Glycerone phosphate <=> D-Fructose 1,6-bisphosphate. D-Fructose 1,6-bisphosphate <=> Glycerone phosphate + D-Glyceraldehyde 3-phosphate (R01068, EC 4.1.2.13). Catalysed by fructose-bisphosphate aldolase, class I: 111275549, 111282534, PDE345 (111287586), 111293901, 111296137, 111297280, 111300085, 111308813, 111311753.
Step 6: D-Fructose 1,6-bisphosphate <=> D-Fructose 6-phosphate. D-Fructose 1,6-bisphosphate + H2O <=> D-Fructose 6-phosphate + Orthophosphate (R00762, EC 3.1.3.11). Catalysed by fructose-1,6-bisphosphatase I: HCEF1 (111295554), 111308674, 111309074, 111311114, 111312211, 111315004.
Step 7: D-Fructose 6-phosphate + D-Glyceraldehyde 3-phosphate <=> D-Erythrose 4-phosphate + D-Xylulose 5-phosphate (R01067, EC 2.2.1.1). Catalysed by transketolase: 111304606, 111313781.
Step 8: D-Erythrose 4-phosphate + Glycerone phosphate <=> Sedoheptulose 1,7-bisphosphate. Sedoheptulose 1,7-bisphosphate <=> Glycerone phosphate + D-Erythrose 4-phosphate (R01829, EC 4.1.2.13). Catalysed by fructose-bisphosphate aldolase, class I: 111275549, 111282534, PDE345, 111293901, 111296137, 111297280, 111300085, 111308813, 111311753.
Step 9: From the product of step 7: D-Erythrose 4-phosphate + D-Fructose 6-phosphate <=> Sedoheptulose 7-phosphate + D-Glyceraldehyde 3-phosphate. Sedoheptulose 7-phosphate + D-Glyceraldehyde 3-phosphate <=> D-Erythrose 4-phosphate + D-Fructose 6-phosphate (R08575, EC 2.2.1.2). Catalysed by transaldolase: 111277319, 111289761, 111290761, 111309323.
Step 10: From the product of step 8: Sedoheptulose 1,7-bisphosphate <=> Sedoheptulose 7-phosphate. Sedoheptulose 1,7-bisphosphate + H2O <=> Sedoheptulose 7-phosphate + Orthophosphate (R01845, EC 3.1.3.37). Catalysed by sedoheptulose-bisphosphatase: 111296974, 111310154.
Step 11: Sedoheptulose 7-phosphate + D-Glyceraldehyde 3-phosphate <=> D-Ribose 5-phosphate + D-Xylulose 5-phosphate (R01641, EC 2.2.1.1). Catalysed by transketolase: 111304606, 111313781.
Step 12: D-Ribose 5-phosphate <=> D-Ribulose 5-phosphate (R01056, EC 5.3.1.6). Catalysed by ribose 5-phosphate isomerase A: 111274101, 111277194, 111281975, 111287329, 111295821, 111318027.
Step 13: From the product of step 11: D-Xylulose 5-phosphate <=> D-Ribulose 5-phosphate. D-Ribulose 5-phosphate <=> D-Xylulose 5-phosphate (R01529, EC 5.1.3.1). Catalysed by ribulose-phosphate 3-epimerase: 111283799, RPE (111289586), 111292565, 111299529, 111312586.
Step 14: D-Ribulose 5-phosphate <=> D-Ribulose 1,5-bisphosphate. ATP + D-Ribulose 5-phosphate <=> ADP + D-Ribulose 1,5-bisphosphate (R01523, EC 2.7.1.19). Catalysed by phosphoribulokinase: 111286175, 111290441, 111304319.

[Monolignol biosynthesis, phenylalanine/tyrosine => monolignol (module M00039, complete in this genome)]
Step 1: L-Phenylalanine <=> trans-Cinnamate. L-Phenylalanine <=> trans-Cinnamate + Ammonia (R00697, EC 4.3.1.24). Catalysed by phenylalanine ammonia-lyase: 111284826, 111286787, 111293967, 111295400, 111296231, 111296683, 111310322, 111311841.
Step 2: trans-Cinnamate <=> 4-Coumarate. trans-Cinnamate + [Reduced NADPH---hemoprotein reductase] + Oxygen <=> 4-Coumarate + [Oxidized NADPH---hemoprotein reductase] + H2O (R02253, EC 1.14.14.91). Catalysed by trans-cinnamate 4-monooxygenase: 111285045, 111285451, 111301778, 111310044.
Step 3: New starting compound: L-Tyrosine <=> 4-Coumarate. Reaction R00737. No gene is listed for this step.
Step 4: 4-Coumarate <=> p-Coumaroyl-CoA. ATP + 4-Coumarate + CoA <=> AMP + Diphosphate + p-Coumaroyl-CoA (R01616, EC 6.2.1.12). Catalysed by 4-coumarate--CoA ligase: 111274763, 111277733, 111279044, 111280909, 111281047, 111284840, 111285230, 111286142, 111291061, 111294030, 111301477, 111303426, 111303525, 111315901, 111317475, ACOS5 (111317498).
Step 5: p-Coumaroyl-CoA <=> 4-Hydroxycinnamyl aldehyde. 4-Hydroxycinnamyl aldehyde + CoA + NADP+ <=> p-Coumaroyl-CoA + NADPH + H+ (R01615, EC 1.2.1.44). Catalysed by cinnamoyl-CoA reductase: 111274390, 111278784, 111280911, 111281115, 111286140, 111296144, 111302725.
Step 6: 4-Hydroxycinnamyl aldehyde <=> 4-Coumaryl alcohol. 4-Hydroxycinnamyl aldehyde + NADPH + H+ <=> 4-Coumaryl alcohol + NADP+ (R07437, EC 1.1.1.195). Catalysed by cinnamyl-alcohol dehydrogenase: 111279610, 111281780, 111291051, 111300650, 111308982, 111311424; cinnamyl-alcohol dehydrogenase: 111274109, 111275407, 111278566.
Step 7: From the product of step 4: p-Coumaroyl-CoA <=> 4-Coumaroylshikimate. p-Coumaroyl-CoA + Shikimate <=> CoA + 4-Coumaroylshikimate (R02416, EC 2.3.1.133). Catalysed by shikimate O-hydroxycinnamoyltransferase: 111274376, 111277821, 111277822, 111278781, 111279632, 111282809, 111283035, 111287656, 111288103, 111288257, 111289953, 111302886, 111306278, 111317468, 111317469, 111317685.
Step 8: 4-Coumaroylshikimate <=> 5-O-Caffeoylshikimic acid. 4-Coumaroylshikimate + [Reduced NADPH---hemoprotein reductase] + Oxygen <=> 5-O-Caffeoylshikimic acid + [Oxidized NADPH---hemoprotein reductase] + H2O (R06582, EC 1.14.14.96). Catalysed by 5-O-(4-coumaroyl)-D-quinate 3'-monooxygenase: CYP98A3 (111293639).
Step 9: 5-O-Caffeoylshikimic acid <=> Caffeoyl-CoA. 5-O-Caffeoylshikimic acid + CoA <=> Caffeoyl-CoA + Shikimate (R07433, EC 2.3.1.133). Catalysed by shikimate O-hydroxycinnamoyltransferase: 111274376, 111277821, 111277822, 111278781, 111279632, 111282809, 111283035, 111287656, 111288103, 111288257, 111289953, 111302886, 111306278, 111317468, 111317469, 111317685.
Step 10: Caffeoyl-CoA <=> Feruloyl-CoA. S-Adenosyl-L-methionine + Caffeoyl-CoA <=> S-Adenosyl-L-homocysteine + Feruloyl-CoA (R01942, EC 2.1.1.104). Catalysed by caffeoyl-CoA O-methyltransferase: 111282216, 111282333, 111284990, 111288091, 111288157, 111296165, 111299150, 111300742, 111307256, 111308951, 111317993.
Step 11: Feruloyl-CoA <=> Coniferyl aldehyde. Coniferyl aldehyde + CoA + NADP+ <=> Feruloyl-CoA + NADPH + H+ (R02193, EC 1.2.1.44). Catalysed by cinnamoyl-CoA reductase: 111274390, 111278784, 111280911, 111281115, 111286140, 111296144, 111302725.
Step 12: Coniferyl aldehyde <=> Coniferyl alcohol. Coniferyl alcohol + NADP+ <=> Coniferyl aldehyde + NADPH + H+ (R02593, EC 1.1.1.195). Catalysed by cinnamyl-alcohol dehydrogenase: 111279610, 111281780, 111291051, 111300650, 111308982, 111311424; cinnamyl-alcohol dehydrogenase: 111274109, 111275407, 111278566.
Step 13: From the product of step 11: Coniferyl aldehyde <=> 5-Hydroxyconiferaldehyde. Coniferyl aldehyde + NADPH + H+ + Oxygen <=> 5-Hydroxyconiferaldehyde + NADP+ + H2O (R06572, EC 1.14.13.-). Catalysed by ferulate-5-hydroxylase: 111291905, 111300806, 111308820, 111317224.
Step 14: 5-Hydroxyconiferaldehyde <=> Sinapoyl aldehyde. 5-Hydroxyconiferaldehyde + S-Adenosyl-L-methionine <=> Sinapoyl aldehyde + S-Adenosyl-L-homocysteine (R06576, EC 2.1.1.68). Catalysed by caffeic acid 3-O-methyltransferase / acetylserotonin O-methyltransferase / flavone 3'-O-methyltransferase: 111277023, 111277024, 111279472, 111279932, OMT1 (111289581), 111294125, 111295573, 111296804, 111297033, 111298242, 111302720, 111302721.
Step 15: Sinapoyl aldehyde <=> Sinapyl alcohol. Sinapyl alcohol + NADP+ <=> Sinapoyl aldehyde + NADPH + H+ (R03918, EC 1.1.1.195). Catalysed by cinnamyl-alcohol dehydrogenase: 111279610, 111281780, 111291051, 111300650, 111308982, 111311424; cinnamyl-alcohol dehydrogenase: 111274109, 111275407, 111278566.

[Tocopherol/tocotorienol biosynthesis, homogentisate + phytyl/geranylgeranyl-PP => tocopherol/tocotorienol (module M00112, complete in this genome)]
Step 1: Phytyl diphosphate + Homogentisate <=> 2-Methyl-6-phytylquinol. Phytyl diphosphate + Homogentisate <=> 2-Methyl-6-phytylquinol + Diphosphate + CO2 (R07500, EC 2.5.1.115). Catalysed by homogentisate phytyltransferase / homogentisate geranylgeranyltransferase: 111284703, 111303440.
Step 2: 2-Methyl-6-phytylquinol <=> 2,3-Dimethyl-5-phytylquinol. 2-Methyl-6-phytylquinol + S-Adenosyl-L-methionine <=> 2,3-Dimethyl-5-phytylquinol + S-Adenosyl-L-homocysteine (R07501, EC 2.1.1.295). Catalysed by MPBQ/MSBQ methyltransferase: 111305232, 111307356, 111314269.
Step 3: 2,3-Dimethyl-5-phytylquinol <=> gamma-Tocopherol (R07502, EC 5.5.1.24). Catalysed by tocopherol cyclase: VTE1 (111302940).
Step 4: gamma-Tocopherol <=> alpha-Tocopherol. S-Adenosyl-L-methionine + gamma-Tocopherol <=> S-Adenosyl-L-homocysteine + alpha-Tocopherol (R07236, EC 2.1.1.95). Catalysed by tocopherol O-methyltransferase: 111276925, 111277748, 111296546.
Step 5: From the product of step 1: 2-Methyl-6-phytylquinol <=> delta-Tocopherol (R07503, EC 5.5.1.24). Catalysed by tocopherol cyclase: VTE1.
Step 6: delta-Tocopherol <=> beta-Tocopherol. delta-Tocopherol + S-Adenosyl-L-methionine <=> beta-Tocopherol + S-Adenosyl-L-homocysteine (R07504, EC 2.1.1.95). Catalysed by tocopherol O-methyltransferase: 111276925, 111277748, 111296546.
Step 7: From the substrate of step 1: Geranylgeranyl diphosphate + Homogentisate <=> 6-Geranylgeranyl-2-methylbenzene-1,4-diol. Geranylgeranyl diphosphate + Homogentisate <=> Diphosphate + 6-Geranylgeranyl-2-methylbenzene-1,4-diol + CO2 (R10708, EC 2.5.1.116). Catalysed by homogentisate phytyltransferase / homogentisate geranylgeranyltransferase: 111284703, 111303440.
Step 8: 6-Geranylgeranyl-2-methylbenzene-1,4-diol <=> 6-Geranylgeranyl-2,3-dimethylbenzene-1,4-diol. S-Adenosyl-L-methionine + 6-Geranylgeranyl-2-methylbenzene-1,4-diol <=> S-Adenosyl-L-homocysteine + 6-Geranylgeranyl-2,3-dimethylbenzene-1,4-diol (R10710, EC 2.1.1.295). Catalysed by MPBQ/MSBQ methyltransferase: 111305232, 111307356, 111314269.
Step 9: 6-Geranylgeranyl-2,3-dimethylbenzene-1,4-diol <=> gamma-Tocotrienol. gamma-Tocotrienol <=> 6-Geranylgeranyl-2,3-dimethylbenzene-1,4-diol (R10624, EC 5.5.1.24). Catalysed by tocopherol cyclase: VTE1.
Step 10: gamma-Tocotrienol <=> alpha-Tocotrienol. S-Adenosyl-L-methionine + gamma-Tocotrienol <=> S-Adenosyl-L-homocysteine + alpha-Tocotrienol (R10491, EC 2.1.1.95). Catalysed by tocopherol O-methyltransferase: 111276925, 111277748, 111296546.
Step 11: From the product of step 7: 6-Geranylgeranyl-2-methylbenzene-1,4-diol <=> delta-Tocotrienol. delta-Tocotrienol <=> 6-Geranylgeranyl-2-methylbenzene-1,4-diol (R10623, EC 5.5.1.24). Catalysed by tocopherol cyclase: VTE1.
Step 12: delta-Tocotrienol <=> beta-Tocotrienol. S-Adenosyl-L-methionine + delta-Tocotrienol <=> S-Adenosyl-L-homocysteine + beta-Tocotrienol (R10492, EC 2.1.1.95). Catalysed by tocopherol O-methyltransferase: 111276925, 111277748, 111296546.

[Tetrahydrofolate biosynthesis, GTP => THF (module M00126, complete in this genome)]
Step 1: GTP <=> Formamidopyrimidine nucleoside triphosphate. GTP + H2O <=> Formamidopyrimidine nucleoside triphosphate (R00428, EC 3.5.4.16). Catalysed by GTP cyclohydrolase IA: 111283766, 111305446.
Step 2: Formamidopyrimidine nucleoside triphosphate <=> 2,5-Diaminopyrimidine nucleoside triphosphate. Formamidopyrimidine nucleoside triphosphate + H2O <=> 2,5-Diaminopyrimidine nucleoside triphosphate + Formate (R05046, EC 3.5.4.16). Catalysed by GTP cyclohydrolase IA: 111283766, 111305446.
Step 3: 2,5-Diaminopyrimidine nucleoside triphosphate <=> 2,5-Diamino-6-(5'-triphosphoryl-3',4'-trihydroxy-2'-oxopentyl)-amino-4-oxopyrimidine (R05048, EC 3.5.4.16). Catalysed by GTP cyclohydrolase IA: 111283766, 111305446.
Step 4: 2,5-Diamino-6-(5'-triphosphoryl-3',4'-trihydroxy-2'-oxopentyl)-amino-4-oxopyrimidine <=> 7,8-Dihydroneopterin 3'-triphosphate. 7,8-Dihydroneopterin 3'-triphosphate + H2O <=> 2,5-Diamino-6-(5'-triphosphoryl-3',4'-trihydroxy-2'-oxopentyl)-amino-4-oxopyrimidine (R04639, EC 3.5.4.16). Catalysed by GTP cyclohydrolase IA: 111283766, 111305446.
Step 5: 7,8-Dihydroneopterin 3'-triphosphate <=> Dihydroneopterin phosphate. Reaction R04638. No gene is listed for this step.
Step 6: Dihydroneopterin phosphate <=> 7,8-Dihydroneopterin. Reaction R04621. No gene is listed for this step.
Alternative to steps 5-6: 7,8-Dihydroneopterin 3'-triphosphate <=> 7,8-Dihydroneopterin. 7,8-Dihydroneopterin 3'-triphosphate + 3 H2O <=> 7,8-Dihydroneopterin + 3 Orthophosphate (R04620, EC 3.1.3.1). Catalysed by alkaline phosphatase D: 111315211.
Step 7: 7,8-Dihydroneopterin <=> 6-(Hydroxymethyl)-7,8-dihydropterin. 7,8-Dihydroneopterin <=> Glycolaldehyde + 6-(Hydroxymethyl)-7,8-dihydropterin (R03504, EC 4.1.2.25). Catalysed by 7,8-dihydroneopterin aldolase/epimerase/oxygenase: 111295101, 111296975.
Step 8: 6-(Hydroxymethyl)-7,8-dihydropterin <=> 6-Hydroxymethyl-7,8-dihydropterin diphosphate. ATP + 6-(Hydroxymethyl)-7,8-dihydropterin <=> AMP + 6-Hydroxymethyl-7,8-dihydropterin diphosphate (R03503, EC 2.7.6.3). Catalysed by 2-amino-4-hydroxy-6-hydroxymethyldihydropteridine diphosphokinase / dihydropteroate synthase: 111318246.
Step 9: From the product of step 7: 6-(Hydroxymethyl)-7,8-dihydropterin <=> Dihydropteroate. 6-(Hydroxymethyl)-7,8-dihydropterin + 4-Aminobenzoate <=> Dihydropteroate + H2O (R03066, EC 2.5.1.15). Catalysed by 2-amino-4-hydroxy-6-hydroxymethyldihydropteridine diphosphokinase / dihydropteroate synthase: 111318246.
Step 10: From the product of step 8: 6-Hydroxymethyl-7,8-dihydropterin diphosphate <=> Dihydropteroate. 6-Hydroxymethyl-7,8-dihydropterin diphosphate + 4-Aminobenzoate <=> Diphosphate + Dihydropteroate (R03067, EC 2.5.1.15). Catalysed by 2-amino-4-hydroxy-6-hydroxymethyldihydropteridine diphosphokinase / dihydropteroate synthase: 111318246.
Step 11: Dihydropteroate <=> Dihydrofolate. ATP + Dihydropteroate + L-Glutamate <=> ADP + Orthophosphate + Dihydrofolate (R02237, EC 6.3.2.12, 6.3.2.17). Catalysed by folylpolyglutamate synthase: DFB (111310172); dihydrofolate synthase: GLA1 (111309392).
Step 12: Dihydrofolate <=> Tetrahydrofolate. Tetrahydrofolate + NAD+ <=> Dihydrofolate + NADH + H+ (R00936, EC 1.5.1.3). Catalysed by dihydrofolate reductase: 111308286, 111308693; dihydrofolate reductase / thymidylate synthase: 111282035, 111296923. Alternatively: Tetrahydrofolate + NADP+ <=> Dihydrofolate + NADPH + H+ (R00939, EC 1.5.1.3). Catalysed by dihydrofolate reductase: 111308286, 111308693; dihydrofolate reductase / thymidylate synthase: 111282035, 111296923.

[Pentose phosphate pathway (Pentose phosphate cycle) (module M00004, complete in this genome)]
Step 1: beta-D-Glucose 6-phosphate <=> D-Glucono-1,5-lactone 6-phosphate. beta-D-Glucose 6-phosphate + NADP+ <=> D-Glucono-1,5-lactone 6-phosphate + NADPH + H+ (R02736, EC 1.1.1.363, 1.1.1.49). Catalysed by glucose-6-phosphate 1-dehydrogenase: G6PD4 (111277405), 111292256, 111299539, 111305544, 111305550, 111318452. Alternatively: beta-D-Glucose 6-phosphate + NAD+ <=> D-Glucono-1,5-lactone 6-phosphate + NADH + H+ (R10907, EC 1.1.1.363). Catalysed by glucose-6-phosphate 1-dehydrogenase: G6PD4, 111292256, 111299539, 111305544, 111305550, 111318452.
Step 2: D-Glucono-1,5-lactone 6-phosphate <=> 6-Phospho-D-gluconate. D-Glucono-1,5-lactone 6-phosphate + H2O <=> 6-Phospho-D-gluconate (R02035, EC 3.1.1.31). Catalysed by 6-phosphogluconolactonase: 111281474, 111287964, 111301592, 111308896, 111318248.
Step 3: 6-Phospho-D-gluconate <=> D-Ribulose 5-phosphate. 6-Phospho-D-gluconate + NADP+ <=> D-Ribulose 5-phosphate + CO2 + NADPH + H+ (R01528, EC 1.1.1.44). Catalysed by 6-phosphogluconate dehydrogenase: 111281469, 111283649, 111289764, 111305714, 111307189, 111314620. Alternatively: 6-Phospho-D-gluconate + NAD+ <=> D-Ribulose 5-phosphate + CO2 + NADH + H+ (R10221, EC 1.1.1.343). Catalysed by 6-phosphogluconate dehydrogenase: 111281469, 111283649, 111289764, 111305714, 111307189, 111314620.
Step 4: D-Ribulose 5-phosphate <=> D-Xylulose 5-phosphate. Reaction R01529 (111283799, RPE, 111292565, 111299529, 111312586), as in step 13 of module M00165.
Step 5: From the product of step 3: D-Ribulose 5-phosphate <=> D-Ribose 5-phosphate. Reaction R01056 (111274101, 111277194, 111281975, 111287329, 111295821, 111318027), as in step 12 of module M00165.
Step 6: D-Ribose 5-phosphate + D-Xylulose 5-phosphate <=> Sedoheptulose 7-phosphate + D-Glyceraldehyde 3-phosphate. Reaction R01641 (111304606, 111313781), as in step 11 of module M00165.
Step 7: Sedoheptulose 7-phosphate + D-Glyceraldehyde 3-phosphate <=> D-Erythrose 4-phosphate + D-Fructose 6-phosphate. Reaction R08575 (111277319, 111289761, 111290761, 111309323), as in step 9 of module M00165.
Step 8: D-Erythrose 4-phosphate + D-Xylulose 5-phosphate <=> D-Fructose 6-phosphate + D-Glyceraldehyde 3-phosphate. Reaction R01067 (111304606, 111313781), as in step 7 of module M00165.
Step 9: D-Fructose 6-phosphate <=> alpha-D-Glucose 6-phosphate. alpha-D-Glucose 6-phosphate <=> D-Fructose 6-phosphate (R13199, EC 5.3.1.9). Catalysed by glucose-6-phosphate isomerase: 111288206, 111312699, 111315361, 111315541.
Step 10: alpha-D-Glucose 6-phosphate <=> beta-D-Glucose 6-phosphate (R02739, EC 5.1.3.15, 5.3.1.9). Catalysed by glucose-6-phosphate 1-epimerase: 111274764, 111280443, 111285454, 111287179, 111290020, 111291856, 111292144, 111301747, 111304807, 111313326, 111315693; glucose-6-phosphate isomerase: 111288206, 111312699, 111315361, 111315541.

[Valine/isoleucine biosynthesis, pyruvate => valine / 2-oxobutanoate => isoleucine (module M00019, complete in this genome)]
Step 1: Pyruvate <=> (S)-2-Acetolactate. (S)-2-Acetolactate + CO2 <=> 2 Pyruvate (R00226, EC 2.2.1.6). Catalysed by acetolactate synthase I/II/III large subunit: 111279230, 111288306, 111302506, 111307744, 111307745; acetolactate synthase I/III small subunit: 111278013, 111307647.
Step 2: (S)-2-Acetolactate <=> 3-Hydroxy-3-methyl-2-oxobutanoic acid (R05071, EC 1.1.1.86). Catalysed by ketol-acid reductoisomerase: 111292296, 111299712, 111316797.
Step 3: 3-Hydroxy-3-methyl-2-oxobutanoic acid => (R)-2,3-Dihydroxy-3-methylbutanoate. (R)-2,3-Dihydroxy-3-methylbutanoate + NADP+ <=> 3-Hydroxy-3-methyl-2-oxobutanoic acid + NADPH + H+ (R04440, EC 1.1.1.86). Catalysed by ketol-acid reductoisomerase: 111292296, 111299712, 111316797.
Alternative to steps 2-3: (S)-2-Acetolactate => (R)-2,3-Dihydroxy-3-methylbutanoate. (R)-2,3-Dihydroxy-3-methylbutanoate + NADP+ <=> (S)-2-Acetolactate + NADPH + H+ (R04439, EC 1.1.1.86). Catalysed by ketol-acid reductoisomerase: 111292296, 111299712, 111316797.
Step 4: (R)-2,3-Dihydroxy-3-methylbutanoate <=> 3-Methyl-2-oxobutanoic acid. (R)-2,3-Dihydroxy-3-methylbutanoate <=> 3-Methyl-2-oxobutanoic acid + H2O (R04441, EC 4.2.1.9). Catalysed by dihydroxy-acid dehydratase: 111279950, 111289110, 111307893.
Step 5: 3-Methyl-2-oxobutanoic acid <=> L-Valine. L-Valine + 2-Oxoglutarate <=> 3-Methyl-2-oxobutanoic acid + L-Glutamate (R01214, EC 2.6.1.42). Catalysed by branched-chain amino acid aminotransferase: 111298171, 111299918, 111308180, 111308626, 111312518, 111315482, 111317033.
Step 6: New starting compound: 2-Oxobutanoate <=> (S)-2-Aceto-2-hydroxybutanoate. Pyruvate + 2-Oxobutanoate <=> (S)-2-Aceto-2-hydroxybutanoate + CO2 (R08648, EC 2.2.1.6). Catalysed by acetolactate synthase I/II/III large subunit: 111279230, 111288306, 111302506, 111307744, 111307745; acetolactate synthase I/III small subunit: 111278013, 111307647.
Step 7: (S)-2-Aceto-2-hydroxybutanoate <=> (R)-3-Hydroxy-3-methyl-2-oxopentanoate (R05069, EC 1.1.1.86). Catalysed by ketol-acid reductoisomerase: 111292296, 111299712, 111316797.
Step 8: (R)-3-Hydroxy-3-methyl-2-oxopentanoate => (R)-2,3-Dihydroxy-3-methylpentanoate. (R)-2,3-Dihydroxy-3-methylpentanoate + NADP+ <=> (R)-3-Hydroxy-3-methyl-2-oxopentanoate + NADPH + H+ (R05068, EC 1.1.1.86). Catalysed by ketol-acid reductoisomerase: 111292296, 111299712, 111316797.
Step 9: (R)-2,3-Dihydroxy-3-methylpentanoate <=> (S)-3-Methyl-2-oxopentanoic acid. (R)-2,3-Dihydroxy-3-methylpentanoate <=> (S)-3-Methyl-2-oxopentanoic acid + H2O (R05070, EC 4.2.1.9). Catalysed by dihydroxy-acid dehydratase: 111279950, 111289110, 111307893.
Step 10: (S)-3-Methyl-2-oxopentanoic acid <=> L-Isoleucine. L-Isoleucine + 2-Oxoglutarate <=> (S)-3-Methyl-2-oxopentanoic acid + L-Glutamate (R02199, EC 2.6.1.42). Catalysed by branched-chain amino acid aminotransferase: 111298171, 111299918, 111308180, 111308626, 111312518, 111315482, 111317033.

[Glycolysis (Embden-Meyerhof pathway), glucose => pyruvate (module M00001, complete in this genome)]
Step 1: alpha-D-Glucose <=> alpha-D-Glucose 6-phosphate. ATP + alpha-D-Glucose <=> ADP + alpha-D-Glucose 6-phosphate (R01786, EC 2.7.1.1). Catalysed by hexokinase: 111274573, 111278957, 111281155, 111284200, 111288087, 111290828, 111303165, 111303503, 111303941, 111306499, HKL3 (111316162).
Step 2: alpha-D-Glucose 6-phosphate <=> D-Fructose 6-phosphate. Reaction R13199 (111288206, 111312699, 111315361, 111315541), as in step 9 of module M00004.
Step 3: D-Fructose 6-phosphate <=> D-Fructose 1,6-bisphosphate. ATP + D-Fructose 6-phosphate <=> ADP + D-Fructose 1,6-bisphosphate (R00756, EC 2.7.1.11). Catalysed by 6-phosphofructokinase 1: 111274579, 111280804, 111285266, 111286103, PFK4 (111289246), PFK5 (111292372), 111302959, 111303143, 111316139.
Step 4: D-Fructose 1,6-bisphosphate <=> Glycerone phosphate + D-Glyceraldehyde 3-phosphate. Reaction R01068 (111275549, 111282534, PDE345, 111293901, 111296137, 111297280, 111300085, 111308813, 111311753), as in step 5 of module M00165.
Step 5: Glycerone phosphate <=> D-Glyceraldehyde 3-phosphate. Reaction R01015 (111296416, 111297660, 111302154, 111304330, 111308772, TPI), as in step 4 of module M00165.
Step 6: D-Glyceraldehyde 3-phosphate <=> 3-Phospho-D-glyceroyl phosphate. Reaction R01061 (111287013, 111287673, 111291033, 111291720, 111298942, 111299537, 111316372, 111317966), as in step 3 of module M00165. Alternatively: Reaction R01063 (111280876, 111292190, 111300461, GAPB), as in step 3 of module M00165.
Step 7: 3-Phospho-D-glyceroyl phosphate <=> 3-Phospho-D-glycerate. Reaction R01512 (111276072, 111276073, 111298931, 111298932, 111300181, 111302866, 111311824), as in step 2 of module M00165.
Step 8: 3-Phospho-D-glycerate <=> 2-Phospho-D-glycerate. 2-Phospho-D-glycerate <=> 3-Phospho-D-glycerate (R01518, EC 5.4.2.11, 5.4.2.12). Catalysed by 2,3-bisphosphoglycerate-dependent phosphoglycerate mutase: 111312365, 111315590; 2,3-bisphosphoglycerate-independent phosphoglycerate mutase: 111279593, 111307714; 2,3-bisphosphoglycerate-dependent phosphoglycerate mutase: 111292391, 111299999, 111317122.
Step 9: 2-Phospho-D-glycerate <=> Phosphoenolpyruvate. 2-Phospho-D-glycerate <=> Phosphoenolpyruvate + H2O (R00658, EC 4.2.1.11). Catalysed by enolase 1/2/3: 111285314, ENO1 (111289713), 111290728, 111296671, 111302132, 111311761.
Step 10: Phosphoenolpyruvate <=> Pyruvate. ATP + Pyruvate <=> ADP + Phosphoenolpyruvate (R00200, EC 2.7.1.40). Catalysed by pyruvate kinase: PKP3 (111276462), 111277075, PKP-ALPHA (111279771), 111282081, 111283479, 111289869, 111289913, 111294602, 111295091, 111295673, 111296061, 111296470, 111296610, 111301797, 111302802, 111306673, 111309033, 111309182, 111309601, 111310379, 111311768.

[Lycopene biosynthesis, geranylgeranyl-PP => lycopene (module M00097, complete in this genome)]
Step 1: Geranylgeranyl diphosphate <=> Prephytoene diphosphate. 2 Geranylgeranyl diphosphate <=> Diphosphate + Prephytoene diphosphate (R02065, EC 2.5.1.32). Catalysed by 15-cis-phytoene synthase: 111292982, PSY (111305821), 111316332.
Step 2: Prephytoene diphosphate <=> 15-cis-Phytoene. Prephytoene diphosphate <=> Diphosphate + 15-cis-Phytoene (R04218, EC 2.5.1.32). Catalysed by 15-cis-phytoene synthase: 111292982, PSY, 111316332.
Step 3: 15-cis-Phytoene <=> 15,9'-dicis-Phytofluene. 15-cis-Phytoene + Plastoquinone <=> 15,9'-dicis-Phytofluene + Plastoquinol (R09653, EC 1.3.5.5). Catalysed by 15-cis-phytoene desaturase: 111307810.
Step 4: 15,9'-dicis-Phytofluene <=> 9,15,9'-tricis-zeta-Carotene. 15,9'-dicis-Phytofluene + Plastoquinone <=> 9,15,9'-tricis-zeta-Carotene + Plastoquinol (R09654, EC 1.3.5.5). Catalysed by 15-cis-phytoene desaturase: 111307810.
Step 5: 9,15,9'-tricis-zeta-Carotene <=> 9,9'-dicis-zeta-Carotene (R09655, EC 5.2.1.12). Catalysed by zeta-carotene isomerase: Z-ISO (111298953).
Step 6: 9,9'-dicis-zeta-Carotene <=> 7,9,9'-tricis-Neurosporene. 9,9'-dicis-zeta-Carotene + Quinone <=> 7,9,9'-tricis-Neurosporene + Hydroquinone (R09656, EC 1.3.5.6). Catalysed by zeta-carotene desaturase: ZDS (111277201), 111296669.
Step 7: 7,9,9'-tricis-Neurosporene <=> 7,9,7',9'-tetracis-Lycopene. 7,9,9'-tricis-Neurosporene + Quinone <=> 7,9,7',9'-tetracis-Lycopene + Hydroquinone (R09658, EC 1.3.5.6). Catalysed by zeta-carotene desaturase: ZDS, 111296669.
Step 8: 7,9,7',9'-tetracis-Lycopene <=> Lycopene (R07512, EC 5.2.1.13). Catalysed by prolycopene isomerase: CRTISO (111311628).
Step 9: From the product of step 2: 15-cis-Phytoene <=> all-trans-Phytofluene. Reaction R09692. No gene is listed for this step.
Step 10: all-trans-Phytofluene <=> all-trans-zeta-Carotene. all-trans-Phytofluene + Acceptor <=> all-trans-zeta-Carotene + Reduced acceptor (R04787, EC 1.3.5.5). Catalysed by 15-cis-phytoene desaturase: 111307810.
Step 11: all-trans-zeta-Carotene <=> all-trans-Neurosporene. all-trans-zeta-Carotene + Reduced acceptor + Oxygen <=> all-trans-Neurosporene + 2 H2O + Acceptor (R04798, EC 1.3.5.6). Catalysed by zeta-carotene desaturase: ZDS, 111296669.
Step 12: all-trans-Neurosporene <=> Lycopene. all-trans-Neurosporene + Reduced acceptor + Oxygen <=> Lycopene + Acceptor + 2 H2O (R04800, EC 1.3.5.6). Catalysed by zeta-carotene desaturase: ZDS, 111296669.
